A KEGG organism pathway
Organism: Ruegeria sp. YS9 (Prokaryotes > Bacteria > Alphaproteobacteria > Ruegeria)
Derived from the reference map by orthology, which does not show that the pathway is active here.
Only part of this genome's gene assignments is listed here.

[Reaction sequence 1 (genes listed for only part of it)]
Step 1: Phosphoenolpyruvate + D-Erythrose 4-phosphate => 2-Dehydro-3-deoxy-D-arabino-heptonate 7-phosphate. Reaction R01826.
Step 2: 2-Dehydro-3-deoxy-D-arabino-heptonate 7-phosphate => 3-Dehydroquinate. 2-Dehydro-3-deoxy-D-arabino-heptonate 7-phosphate <=> 3-Dehydroquinate + Orthophosphate (R03083, EC 4.2.3.4). Catalysed by 3-dehydroquinate synthase: aroB (NOR97_06390).
Step 3: 3-Dehydroquinate <=> 3-Dehydroshikimate. 3-Dehydroquinate <=> 3-Dehydroshikimate + H2O (R03084, EC 4.2.1.10). Catalysed by 3-dehydroquinate dehydratase II: aroQ (NOR97_07515).
Step 4: 3-Dehydroshikimate <=> Shikimate. Reaction R02413.
Step 5: Shikimate => Shikimate 3-phosphate. ATP + Shikimate <=> ADP + Shikimate 3-phosphate (R02412, EC 2.7.1.71). Catalysed by shikimate kinase: NOR97_06385.
Step 6: Shikimate 3-phosphate <=> 5-O-(1-Carboxyvinyl)-3-phosphoshikimate. Phosphoenolpyruvate + Shikimate 3-phosphate <=> Orthophosphate + 5-O-(1-Carboxyvinyl)-3-phosphoshikimate (R03460, EC 2.5.1.19). Catalysed by 3-phosphoshikimate 1-carboxyvinyltransferase: aroA (NOR97_03100).
Step 7: 5-O-(1-Carboxyvinyl)-3-phosphoshikimate => Chorismate. 5-O-(1-Carboxyvinyl)-3-phosphoshikimate <=> Chorismate + Orthophosphate (R01714, EC 4.2.3.5). Catalysed by chorismate synthase: aroC (NOR97_14885).

[Reaction sequence 2 (genes listed for only part of it)]
Step 1: Chorismate => Anthranilate. Chorismate + Ammonia <=> Anthranilate + Pyruvate + H2O (R00985, EC 4.1.3.27). Catalysed by anthranilate synthase component I: trpE (NOR97_08175). Alternatively: Chorismate + L-Glutamine <=> Anthranilate + Pyruvate + L-Glutamate (R00986, EC 4.1.3.27). Catalysed by anthranilate synthase component I: trpE.
Step 2: Anthranilate <=> N-(5-Phospho-D-ribosyl)anthranilate. Reaction R01073.
Step 3: N-(5-Phospho-D-ribosyl)anthranilate <=> 1-(2-Carboxyphenylamino)-1-deoxy-D-ribulose 5-phosphate. Reaction R03509.
Step 4: 1-(2-Carboxyphenylamino)-1-deoxy-D-ribulose 5-phosphate <=> Indoleglycerol phosphate. 1-(2-Carboxyphenylamino)-1-deoxy-D-ribulose 5-phosphate <=> Indoleglycerol phosphate + CO2 + H2O (R03508, EC 4.1.1.48). Catalysed by indole-3-glycerol phosphate synthase: trpC (NOR97_08195).
Step 5: Indoleglycerol phosphate <=> L-Tryptophan. L-Serine + Indoleglycerol phosphate <=> L-Tryptophan + D-Glyceraldehyde 3-phosphate + H2O (R02722, EC 4.2.1.20). Catalysed by tryptophan synthase alpha chain: trpA (NOR97_03185); tryptophan synthase beta chain: trpB (NOR97_03150).

[Further reactions]
* Phenylpyruvate <=> L-Phenylalanine. L-Phenylalanine + 2-Oxoglutarate <=> Phenylpyruvate + L-Glutamate (R00694, EC 2.6.1.1, 2.6.1.9). Catalysed by aspartate aminotransferase: NOR97_05845, NOR97_10050, NOR97_16805; aspartate aminotransferase: NOR97_15925; histidinol-phosphate aminotransferase: NOR97_03720, hisC (NOR97_12510), NOR97_19345.
* 3-(4-Hydroxyphenyl)pyruvate <=> L-Tyrosine. L-Tyrosine + 2-Oxoglutarate <=> 3-(4-Hydroxyphenyl)pyruvate + L-Glutamate (R00734, EC 2.6.1.1, 2.6.1.9). Catalysed by aspartate aminotransferase: NOR97_05845, NOR97_10050, NOR97_16805; aspartate aminotransferase: NOR97_15925; histidinol-phosphate aminotransferase: NOR97_03720, hisC, NOR97_19345.
* Indoleglycerol phosphate <=> Indole. Indoleglycerol phosphate <=> Indole + D-Glyceraldehyde 3-phosphate (R02340, EC 4.2.1.20). Catalysed by tryptophan synthase alpha chain: trpA; tryptophan synthase beta chain: trpB.
* Indole => L-Tryptophan. L-Serine + Indole <=> L-Tryptophan + H2O (R00674, EC 4.2.1.20). Catalysed by tryptophan synthase alpha chain: trpA; tryptophan synthase beta chain: trpB.

This pathway is Phenylalanine, tyrosine and tryptophan biosynthesis - Ruegeria sp. YS9.
KEGG pathway ruy00400
Class: Metabolism > Amino acid metabolism

[Modules complete in this genome]
* Shikimate pathway, phosphoenolpyruvate + erythrose-4P => chorismate (M00022)
* Tryptophan biosynthesis, chorismate => tryptophan (M00023)
